One subsystem of iCY1106_github_orig (zoey-rw/soil_microbe_GEMs), a genome-scale metabolic model of an organism or community that the file does not name: 38 reactions and 23 genes.

1. squalene monooxygenase, EC 1.14.13.132
   H+ + NADPH + oxygen + squalene -> H2O + NADP+ + (s)-2,3-epoxysqualene  (cytoplasm)
   Genes: MA-184-86

2. Lanosterol synthase, EC 5.4.99.7
   (s)-2,3-epoxysqualene -> lanosterol  (cytoplasm)
   Genes: MA-210-65

3. sterol 14-demethylase, EC 1.14.13.70
   2 H+ + 3 NADPH + 3 oxygen + lanosterol -> 4 H2O + 3 NADP+ + formate + 4,4-dimethylcholesta-8,14,24-triene-3-ol  (cytoplasm)
   Genes: MA-112-134

4. delta14-sterol reductase;C-14 sterol reductase (cG24), EC 1.3.1.70
   H+ + NADPH + 4,4-dimethylcholesta-8,14,24-triene-3-ol -> NADP+ + 14-demethyllanosterol;4,4-dimethylcholesta-8,24-diene-3-ol  (cytoplasm)
   Genes: (MA-323-203) or (MA-101-303) or (MA-334-358)

5. methylsterol monooxygenase;C-4 sterol methyl oxidase (cG25), EC 1.14.13.72
   2 H+ + 3 NADPH + 3 oxygen + 14-demethyllanosterol;4,4-dimethylcholesta-8,24-diene-3-ol -> 4 H2O + 3 NADP+ + 4alpha-nethylzymosterol-4-carboxylate;4-methylcholesta-8,24-diene-3-ol-4-carboxylate  (cytoplasm)
   Genes: (MA-213-210) or (MA-101-303) or (MA-334-202)

6. C-4 sterol decarboxylase (cG26);sterol-4alpha-carboxylate 3-dehydrogenase (decarboxylating), EC 1.1.1.170
   NADP+ + 4alpha-nethylzymosterol-4-carboxylate;4-methylcholesta-8,24-diene-3-ol-4-carboxylate -> NADPH + CO2 + 4-methylcholesta-8,24-diene-3-ol  (cytoplasm)
   Genes: MA-120-259

7. 3-keto-steroid reductase, EC 1.1.1.270
   H+ + NADPH + 4-methylcholesta-8,24-diene-3-ol -> NADP+ + 4alpha-methyl-zymosterol  (cytoplasm)
   Genes: MA-317-29

8. none enzyme
   4alpha-methyl-zymosterol <-> zymosterol  (cytoplasm)

9. cholestenol Delta-isomerase, EC 5.3.3.5
   zymosterol -> 5alpha-Cholesta-7,24-dien-3beta-ol  (cytoplasm)
   Genes: MA-073-294

10. delta24-sterol reductase, EC 1.3.1.72
   H+ + NADPH + 5alpha-Cholesta-7,24-dien-3beta-ol -> NADP+ + 5alpha-Cholest-7-en-3beta-ol  (cytoplasm)

11. cholestenol Delta-isomerase, EC 5.3.3.5
   5alpha-Cholest-7-en-3beta-ol <-> 5alpha-Cholest-8-en-3beta-ol  (cytoplasm)
   Genes: MA-073-294

12. lathosterol oxidase, EC 1.14.21.6
   H+ + NADH + oxygen + 5alpha-Cholest-7-en-3beta-ol -> 2 H2O + nad+ + Provitamin D3  (cytoplasm)
   Genes: MA-182-95

13. 7-dehydrocholesterol reductase, EC 1.3.1.21
   H+ + NADH + Provitamin D3 -> nad+ + cholesterol  (cytoplasm)
   Genes: MA-114-1

14. Diacylglycerol - sterol O-acyltransferase, EC 2.3.1.26
   cholesterol + acyl-coa <-> 4 H+ + CoA + cholesterol ester  (cytoplasm)
   Genes: MA-101-41

15. Triglyceride lipase-cholesterol esterase, EC 3.1.1.13
   H2O + cholesterol ester -> H+ + carboxylate + cholesterol  (cytoplasm)
   Genes: MA-073-506

16. 1,2-Diacyl-sn-glycerol:sterol O-acyltransferase, EC 3.1.1.3
   cholesterol ester + 1-monoglycerides -> 1,2-Diacyl-sn-glycerol + cholesterol  (cytoplasm)
   Genes: (MA-073-506) or (MA-073-185) or (MA-323-65) or (MA-101-415) or (MA-213-627)

17. 7-dehydrocholesterol reductase, EC 1.3.1.21
   H+ + NADPH + Provitamin D3 -> NADP+ + cholesterol  (cytoplasm)
   Genes: MA-114-1

18. lathosterol oxidase, EC 1.14.21.6
   H+ + NADPH + oxygen + 5alpha-Cholest-7-en-3beta-ol -> 2 H2O + NADP+ + Provitamin D3  (cytoplasm)
   Genes: MA-182-95

19. lathosterol oxidase, EC 1.14.21.6
   NADPH + 5alpha-Cholesta-7,24-dien-3beta-ol -> 3 H+ + NADP+ + 7-Dehydrodesmosterol  (cytoplasm)
   Genes: MA-182-95

20. 7-dehydrocholesterol reductase, EC 1.3.1.21
   H+ + NADPH + 7-Dehydrodesmosterol -> NADP+ + Desmosterol  (cytoplasm)
   Genes: MA-114-1

21. delta24-sterol reductase, EC 1.3.1.72
   H+ + NADPH + zymosterol -> NADP+ + 5alpha-Cholest-8-en-3beta-ol  (cytoplasm)

22. sterol 24-C-methyltransferase, EC 2.1.1.41
   s-adenosyl-l-methionine + zymosterol -> H+ + s-adenosyl-l-homocysteine + fecosterol  (cytoplasm)
   Genes: MA-073-295

23. lanosterol delta24-reductase, EC 1.3.1.72
   H+ + NADPH + lanosterol -> NADP+ + 24,25-Dihydrolanosterol  (cytoplasm)

24. delta24-sterol reductase, EC 1.3.1.72
   H+ + NADPH + 7-Dehydrodesmosterol -> NADP+ + Provitamin D3  (cytoplasm)

25. sterol 24-C-methyltransferase, EC 2.1.1.41
   s-adenosyl-l-methionine + zymosterol -> H+ + s-adenosyl-l-homocysteine + fecosterol  (mitochondrion)
   Genes: MA-073-295

26. sterol 24-C-methyltransferase, EC 2.1.1.41
   s-adenosyl-l-methionine + zymosterol -> H+ + s-adenosyl-l-homocysteine + fecosterol  (peroxisome)
   Genes: (MA-073-295) or (MA-101-514)

27. lathosterol oxidase, EC 1.14.21.6
   NADP+ + Episterol -> H+ + NADPH + ergosta-5,7-dienol  (cytoplasm)
   Genes: MA-182-95

28. sterol 24-C-methyltransferase, EC 2.1.1.41
   s-adenosyl-l-methionine + Cycloartenol -> H+ + s-adenosyl-l-homocysteine + 24-Methylenecycloartanol  (mitochondrion)
   Genes: MA-073-295

29. sterol 24-C-methyltransferase, EC 2.1.1.41
   s-adenosyl-l-methionine + Cycloartenol -> H+ + s-adenosyl-l-homocysteine + 24-Methylenecycloartanol  (cytoplasm)
   Genes: MA-101-54

30. sterol 24-C-methyltransferase, EC 2.1.1.41
   s-adenosyl-l-methionine [peroxisome] + Cycloartenol [peroxisome] -> H+ [mitochondrion] + s-adenosyl-l-homocysteine [peroxisome] + 24-Methylenecycloartanol [peroxisome]
   Genes: MA-073-295

31. sterol 14-demethylase, EC 1.14.13.70
   2 H+ + 3 NADPH + 3 oxygen + Obtusifoliol -> 4 H2O + 3 NADP+ + formate + 4alpha-Methyl-5alpha-ergosta-8,14,24(28)-trien-3beta-ol  (cytoplasm)
   Genes: MA-112-134

32. Delta14-sterol reductase, EC 1.3.1.70
   H+ + NADPH + 4alpha-Methyl-5alpha-ergosta-8,14,24(28)-trien-3beta-ol -> NADP+ + 4alpha-Methylfecosterol  (cytoplasm)
   Genes: (MA-323-203) or (MA-101-303)

33. cholestenol Delta-isomerase, EC 5.3.3.5
   4alpha-Methylfecosterol <-> 24-Methylenelophenol  (cytoplasm)
   Genes: MA-073-294

34. lathosterol oxidase, EC 1.14.21.6
   Episterol -> 2 H+ + 5-Dehydroepisterol  (cytoplasm)
   Genes: MA-182-95

35. 7-dehydrocholesterol reductase, EC 1.3.1.21
   24-Methylenecholesterol -> 2 H+ + 5-Dehydroepisterol  (cytoplasm)
   Genes: MA-114-1

36. lathosterol oxidase, EC 1.14.21.6
   delta7-Avenasterol -> 2 H+ + 5-Dehydroavenasterol  (cytoplasm)
   Genes: MA-182-95

37. 7-dehydrocholesterol reductase, EC 1.3.1.21
   H+ + NADPH + 5-Dehydroavenasterol -> NADP+ + Isofucosterol  (cytoplasm)
   Genes: MA-114-1

38. delta24(24(1))-sterol reductase, EC 1.3.1.71
   H+ + NADPH + 5,7,22,24(28)-ergostatetraenol -> NADP+ + ergosterol  (cytoplasm)
   Genes: MA-270-163

Subsystem: Lipid Metabolism:Steroid biosynthesis